Lactobacillus mellis strain Hon2 (Tjmoutinho/Lactobacillus): Propanoate metabolism
Organism: Bombilactobacillus mellis
6 reactions and 7 genes.
The model file names no subsystems; reactions are grouped by the subsystem or pathway that their identifiers have in BiGG, VMH, KEGG or MetaCyc, so a group may be only a fragment of its pathway.

1. (S)-2-Methyl-3-oxopropanoyl-CoA:pyruvate carboxyltransferase (rxn00678_c), EC 2.1.3.1
   Pyruvate + D-methylmalonyl-CoA ⇌ Oxaloacetate + Propionyl-CoA  (cytosol)
   Genes: 1218508_._4_._peg_._1301

2. Malonyl-CoA:pyruvate carboxytransferase (rxn00258_c), EC 2.1.3.1
   Pyruvate + Malonyl-CoA ⇌ Acetyl-CoA + Oxaloacetate  (cytosol)
   Genes: 1218508_._4_._peg_._1301

3. propanoyl-CoA:phosphate propanoyltransferase (rxn00670_c), EC 2.3.1.-, 2.3.1.222, 2.3.1.8
   Phosphate + Propionyl-CoA ⇌ CoA + Propionyl phosphate  (cytosol)
   Genes: 1218508_._4_._peg_._1124

4. ATP:propanoate phosphotransferase (rxn00985_c), EC 2.7.2.1, 2.7.2.15
   ATP + Propionate ⇌ ADP + Propionyl phosphate  (cytosol)
   Genes: 1218508_._4_._peg_._1102 or 1218508_._4_._peg_._1568

5. 3-oxopropanoate:NADP+ oxidoreductase (CoA-malonylating) (rxn00532_c), EC 1.2.1.-, 1.2.1.18, 1.2.1.75
   NADP + CoA + 3-Oxopropanoate ⇌ NADPH + H+ + Malonyl-CoA  (cytosol)
   Genes: 1218508_._4_._peg_._1077

6. 2-Hydroxybutyrate:NAD+ oxidoreductase (rxn00741_c), EC 1.1.1.27
   NAD + 2-Hydroxybutyrate ⇌ NADH + H+ + 2-Oxobutyrate  (cytosol)
   Genes: 1218508_._4_._peg_._322 or 1218508_._4_._peg_._971

Genes: 1218508_._4_._peg_._1301, 1218508_._4_._peg_._1077, 1218508_._4_._peg_._1124, 1218508_._4_._peg_._1102, 1218508_._4_._peg_._1568, 1218508_._4_._peg_._322, 1218508_._4_._peg_._971